CH (cumbof/muODE): oleandomycin activation/inactivation
Organism: an organism or community that the file does not name
3 reactions and 10 genes.

1. ATP phosphohydrolase (protein-secreting), EC 7.1.2.2
   H2O + ATP => Phosphate + H+ + ADP  (cytosol)
   Genes: CP036523_1_2172 or CP036523_1_563 or CP036523_1_1887 or CP036523_1_1918

2. xenobiotic-transporting ATPase, EC 7.6.2.2
   H2O [cytosol] + ATP [cytosol] + Puromycin [cytosol] => Phosphate [cytosol] + H+ [cytosol] + ADP [cytosol] + Puromycin [extracellular space]
   Genes: CP036523_1_1558 or CP036523_1_1559 or CP036523_1_1578 or CP036523_1_1855 or CP036523_1_996 or CP036523_1_997

3. Clavulanate-exporting ATPase, EC 7.6.2.2
   H2O [cytosol] + ATP [cytosol] + Clavulanate [cytosol] => Phosphate [cytosol] + H+ [cytosol] + ADP [cytosol] + Clavulanate [extracellular space]
   Genes: CP036523_1_1558 or CP036523_1_1559 or CP036523_1_1578 or CP036523_1_1855 or CP036523_1_996 or CP036523_1_997